Pathway: Nitrogen cycle - Bacteroides fragilis BOB25
KEGG pathway bfb01310
Organism: Bacteroides fragilis BOB25 (Prokaryotes > Bacteria > Bacteroidota > Bacteroides)
The steps and any description are KEGG's general ones. This genome's genes are matched to them by orthology.
Class: Pathway map

This map is essentially the same as map00910 Nitrogen metabolism, but an emphasis here is how chemical compounds are transformed as a biogeochemical cycle and how different microorganisms are involved in specific transformation processes represented by KEGG module M numbers. They include: nitrogen fixation of converting atmospheric nitrogen to ammonia by diazotrophs, such as Rhizobium and Klebsiella, nitrification or oxidation of ammonia to nitrite and nitrate by denitrifying bacteria, such as Nitrosospira, denitrification or reduction of nitrate ultimately to molecular nitrogen by denitrifying bacteria, such as Pseudomonas, dissimilatory nitrate reduction from nitrate to ammonia by many bacteria including Enterobacteria, and annamox or anaerobic ammonium oxidation for conversion of nitrite and ammonium ion directly to molecular nitrogen by certain Planctomycetota. In the nitrogen cycle, eukaryotes are involved only in the energy-consuming assimilatory nitrate reduction. More details of organism groups responsible for each transformation step can be viewed from Taxonomy mapping.

## Reactions
Nitrite => Ammonia. Ammonia + 2 H2O + 6 Ferricytochrome c <=> Nitrite + 6 Ferrocytochrome c + 6 H+ (R05712, EC 1.7.2.2). Catalysed by nitrite reductase (cytochrome c-552): nrfA (VU15_01355).
